Ubiquinone and other terpenoid-quinone biosynthesis in an organism or community that the file does not name
Subsystem of FNEB7-bin-2 (celawson87/reverseEcology), a genome-scale metabolic model of an organism or community that the file does not name. It holds 6 reactions and 8 genes.
The model file names no subsystems; reactions are grouped by the subsystem or pathway that their identifiers have in BiGG, VMH, KEGG or MetaCyc, so a group may be only a fragment of its pathway.

reaction | equation | compartment | EC | gene rule | PMID
L-Tyrosine:2-oxoglutarate aminotransferase | 2-Oxoglutarate + L-Tyrosine ⇌ L-Glutamate + p-hydroxyphenylpyruvate | cytosol | 2.6.1.1, 2.6.1.5, 2.6.1.57 | (FNEB7-bin-2_CDS_1220 or FNEB7-bin-2_CDS_2549) or FNEB7-bin-2_CDS_2213 | -
Chorismate hydroxymutase | Chorismate ⇌ Isochorismate | cytosol | 5.4.4.2, 5.4.99.6 | FNEB7-bin-2_CDS_1704 or FNEB7-bin-2_CDS_1704 or FNEB7-bin-2_CDS_1704 | -
2 succinyl 5 enolpyruvyl 6 hydroxy 3 cyclohexene 1 carboxylate synthase | 2-Oxoglutarate + H+ + Isochorismate → CO2 + 2-Succinyl-5-enolpyruvyl-6-hydroxy-3-cyclohexene-1-carboxylate | cytosol | 2.2.1.9 | FNEB7-bin-2_CDS_1705 | -
1R 6R 6 hydroxy 2 succinylcyclohexa 2 4 diene 1 carboxylate hydrolyase 2 succinylbenzoate forming | SHCHC → H2O + Succinylbenzoate | cytosol | 4.2.1.113 | FNEB7-bin-2_CDS_1706 | -
O-Succinylbenzoate:CoA ligase (AMP-forming) | ATP + CoA + Succinylbenzoate → PPi + AMP + H+ + Succinylbenzoyl-CoA | cytosol | 6.2.1.26 | FNEB7-bin-2_CDS_1708 | -
4 2 carboxyphenyl 4 oxobutanoyl CoA dehydratase cyclizing | H+ + Succinylbenzoyl-CoA → H2O + 1,4-Dihydroxy-2-naphthoyl-CoA | cytosol | 4.1.3.36 | FNEB7-bin-2_CDS_1707 | -